Selenoamino acid metabolism in an organism or community that the file does not name
Subsystem of SRR9220613.asm1 (Gibbons-Lab/2021_microbiome_course_data), a genome-scale metabolic model of an organism or community that the file does not name. It holds 4 reactions and 7 genes.
The model file names no subsystems; reactions are grouped by the subsystem or pathway that their identifiers have in BiGG, VMH, KEGG or MetaCyc, so a group may be only a fragment of its pathway.

1. Selenate adenylyltransferase (SELADT), EC 2.7.7.4
   ATP + H+ + Selenate -> Adenylylselenate + Diphosphate  (cytosol)
   Genes: k141_30_645 or (k141_30_643 and k141_30_644)

2. Adenylyl-selenate kinase (ADSELK), EC 2.7.1.25
   Adenylylselenate + ATP -> 3'-Phosphoadenylylselenate + ADP + H+  (cytosol)
   Genes: k141_30_645 or (k141_30_643 and k141_30_644)

3. O3-Acetyl-L-serine acetate-lyase (adding hydrogen sulfide), cytosol (ACSERL), EC 2.5.1.47
   O-Acetyl-L-serine + Selenide -> Acetate + Selenocysteine  (cytosol)
   Genes: k141_21_150 or k141_21_158

4. Selenocysteine lyase (nadph) (SELCYSLY3)
   NADPH + Selenocysteine -> L-Alanine + NADP+ + Selenide  (cytosol)
   Genes: k141_21_54 or k141_39_107

Genes: k141_21_150, k141_21_158, k141_30_645, k141_30_643, k141_30_644, k141_21_54, k141_39_107